Fatty Acid Degradation in Sellimonas intestinalis == Drancourtella massiliensis (metagenomic species pangenome msp_0274)
Subsystem of Gut microbiome atlas model msp_0274, a genome-scale metabolic model of Sellimonas intestinalis == Drancourtella massiliensis (metagenomic species pangenome msp_0274). It holds 3 reactions.
The model file names no subsystems; reactions are grouped by the subsystem or pathway that their identifiers have in BiGG, VMH, KEGG or MetaCyc, so a group may be only a fragment of its pathway.

1. (S)-3-Hydroxybutanoyl-CoA hydro-lyase (rxn02167), EC 4.2.1.17
   (S)-3-Hydroxybutyryl-CoA <-> H2O + Crotonyl-CoA  (cytosol)

2. primary_alcohol:NAD+ oxidoreductase (rxn05871), EC 1.1.1.1, 1.1.1.71
   NADH + H+ + RCHO -> NAD + 1-Alcohol  (cytosol)

3. Rubredoxin:NAD+ oxidoreductase (rxn06071), EC 1.18.1.1, 1.18.1.4
   NAD + Reduced rubredoxin <-> NADH + H+ + Oxidized rubredoxin  (cytosol)